One subsystem of MEintmetabat2538Balanced (celawson87/reverseEcology), a genome-scale metabolic model of an organism or community that the file does not name: 3 reactions and 1 gene.

1. Acetate:CoA ligase (AMP-forming), EC 6.2.1.1
   CoA + H+ + Acetate + ATP <=> PPi + Acetyl-CoA + AMP  (cytoplasm)
   Genes: kb|g.236108.CDS.728

2. Propanoate:CoA ligase (AMP-forming), EC 6.2.1.1, 6.2.1.17
   H+ + ATP + Propionate => PPi + Propionyladenylate  (cytoplasm)
   Genes: kb|g.236108.CDS.728

3. Propinol adenylate:CoA ligase (AMP-forming), EC 6.2.1.1, 6.2.1.17
   CoA + Propionyladenylate => Propionyl-CoA + AMP  (cytoplasm)
   Genes: kb|g.236108.CDS.728

Subsystem: Protein Acetylation and Deacetylation in Bacteria|Methylcitrate cycle|Ketoisovalerate oxidoreductase|Pyruvate metabolism II: acetyl-CoA, acetogenesis from pyruvate